One subsystem of Model Exported from COBRA Toolbox (hongzhonglu/yeast_GEM_multi_omics_analysis), a genome-scale metabolic model of Saccharomyces cerevisiae S288C: 8 reactions and 5 genes.

1. 4-amino-5-hydroxymethyl-2-methylpyrimidine synthetase
   5'-phosphoribosyl-5-aminoimidazole -> 4-amino-5-hydroxymethyl-2-methylpyrimidine + glycolaldehyde + H+ + phosphate  (cytoplasm)
   Genes: THI5
   Note: model.S(601,2491) curated (PR #222)

2. hydroxymethylpyrimidine kinase (ATP)
   4-amino-5-hydroxymethyl-2-methylpyrimidine + ATP -> 4-amino-2-methyl-5-phosphomethylpyrimidine + ADP + H+  (cytoplasm)
   Genes: THI20 or THI21 or THI22

3. phosphomethylpyrimidine kinase
   4-amino-2-methyl-5-phosphomethylpyrimidine + ATP -> 4-amino-2-methyl-5-diphosphomethylpyrimidine + ADP  (cytoplasm)
   Genes: THI20 or THI21 or THI22

4. thiamine-phosphate diphosphorylase
   4-amino-2-methyl-5-diphosphomethylpyrimidine + 4-methyl-5-(2-phosphonooxyethyl)thiazole + H+ -> diphosphate + TMP  (cytoplasm)
   Genes: THI6

5. thiamine-phosphate kinase
   ATP + TMP -> ADP + TDP  (cytoplasm)

6. thiaminase
   H2O + thiamine -> 4-amino-5-hydroxymethyl-2-methylpyrimidine + 5-(2-hydroxyethyl)-4-methylthiazole + H+  (cytoplasm)

7. thiazole phosphate synthesis (ribose 5-phosphate)
   H+ + L-cysteine + L-glycine + O-acetyl-L-homoserine + ribose-5-phosphate -> 4-methyl-5-(2-phosphonooxyethyl)thiazole + acetate + ammonium + CO2 + gamma-aminobutyrate + 3 H2O + pyruvate  (cytoplasm)

8. thiazole phosphate synthesis (xylulose 5-phosphate)
   D-xylulose 5-phosphate + H+ + L-cysteine + L-glycine + O-acetyl-L-homoserine -> 4-methyl-5-(2-phosphonooxyethyl)thiazole + acetate + ammonium + CO2 + gamma-aminobutyrate + 3 H2O + pyruvate  (cytoplasm)

Genes: THI20, THI21, THI22, THI6, THI5

Subsystem: Thiamine metabolism